Lactobacillus iners LEAF 2052A-d (Tjmoutinho/Lactobacillus): Porphyrin and chlorophyll metabolism
Organism: Lactobacillus iners
18 reactions and 4 genes.
The model file names no subsystems; reactions are grouped by the subsystem or pathway that their identifiers have in BiGG, VMH, KEGG or MetaCyc, so a group may be only a fragment of its pathway.

1. precorrin-8X methylmutase, EC 5.4.1.2, 5.4.99.60
   2 H+ + Cobalt-precorrin 8 ⇌ Cobyrinate  (cytosol)
   Genes: 879302_._3_._peg_._1131

2. cobyrinate:L-glutamine amido-ligase (ADP-forming), EC 6.3.5.11
   2 H2O + 2 ATP + 2 L-Glutamine + Cobyrinate ⇌ 2 ADP + 2 Phosphate + 2 L-Glutamate + 2 H+ + Cob(II)yrinate diamide  (cytosol)
   Genes: 879302_._3_._peg_._855

3. L-Glutamate:tRNA(Glu) ligase (AMP-forming), EC 6.1.1.17, 6.1.1.24
   ATP + L-Glutamate + tRNA-Glu → PPi + AMP + H+ + L-Glutamyl-tRNA-Glu  (cytosol)
   Genes: 879302_._3_._peg_._675

4. Precorrin 8X 11,12-methylmutase, EC 5.4.1.2, 5.4.99.61
   3 H+ + Precorrin 8 ⇌ Hydrogenobyrinate  (cytosol)
   Genes: 879302_._3_._peg_._1131

5. Fe(II):oxygen oxidoreductase, EC 1.16.3.1
   2 H2O + 4 fe3 → O2 + 4 H+ + 4 Fe2+  (cytosol)

6. protoheme ferro-lyase (protoporphyrin-forming), EC 4.99.1.1
   Protoporphyrin + Fe2+ ⇌ Heme + 2 H+  (cytosol)
   Genes: 879302_._3_._peg_._329

7. S-Adenosyl-L-methionine:uroporphyrin-III C-methyltransferase, EC 4.99.1.4
   Sirohydrochlorin + Fe2+ → 2 H+ + Siroheme  (cytosol)

8. Nicotinate-nucleotide:dimethylbenzimidazole phospho-D-ribosyltransferase, EC 2.4.2.21
   Nicotinate ribonucleotide + Dimethylbenzimidazole → H+ + Niacin + alpha-Ribazole 5'-phosphate  (cytosol)

9. alpha-ribazole 5-phosphate phosphatase, EC 3.1.3.73
   H2O + alpha-Ribazole 5'-phosphate → Phosphate + alpha-Ribazole  (cytosol)

10. Adenosylcobalamin 5'-phosphate synthase, EC 2.7.8.26
   alpha-Ribazole + Adenosylcobinamide-GDP → H+ + GMP + Calomide  (cytosol)

11. ATP:cobinamide Cobeta-adenosyltransferase, EC 2.5.1.17
   ATP + H+ + Cobinamide → Triphosphate + Adenosyl cobinamide  (cytosol)

12. Adenosyl cobinamide kinase, EC 2.7.1.156
   ATP + Adenosyl cobinamide → ADP + H+ + Adenosyl cobinamide phosphate  (cytosol)

13. Adenosyl cobinamide phosphate guanyltransferase, EC 2.7.7.62
   GTP + Adenosyl cobinamide phosphate → PPi + H+ + Adenosylcobinamide-GDP  (cytosol)

14. Protoporphyrinogen-IX:oxygen oxidoreductase, EC 1.3.3.4
   6 H2O + 2 Protoporphyrin → 3 O2 + 2 ProtoporphyrinogenIX  (cytosol)

15. Coproporphyrinogen:oxygen oxidoreductase(decarboxylating), EC 1.3.3.3
   2 H2O + 2 CO2 + ProtoporphyrinogenIX → O2 + 2 H+ + CoproporphyrinogenIII  (cytosol)

16. Uroporphyrinogen-III carboxy-lyase, EC 4.1.1.37
   4 CO2 + CoproporphyrinogenIII → 4 H+ + UroporphyrinogenIII  (cytosol)

17. S-Adenosyl-L-methionine:uroporphyrin-III C-methyltransferase, EC 2.1.1.107
   2 S-Adenosyl-L-methionine + UroporphyrinogenIII → 2 S-Adenosyl-homocysteine + H+ + Precorrin 2  (cytosol)

18. S-Adenosyl-L-methionine:uroporphyrin-III C-methyltransferase, EC 1.3.1.76
   NAD + Precorrin 2 → NADH + 2 H+ + Sirohydrochlorin  (cytosol)

Genes: 879302_._3_._peg_._675, 879302_._3_._peg_._1131, 879302_._3_._peg_._855, 879302_._3_._peg_._329